# Sulfur relay system - Enterobacter sp. N18-03635
KEGG pathway enb04122
Organism: Enterobacter sp. N18-03635 (Prokaryotes > Bacteria > Enterobacteria > Enterobacter)
Derived from the reference map by orthology, which does not show that the pathway is active here.
Class: Genetic Information Processing > Folding, sorting and degradation

Ubiquitin and ubiquitin-like proteins (Ubls) are signalling messengers that control many cellular functions, such as cell proliferation, apoptosis, and DNA repair. It is suggested that Ub-protein modification evolved from prokaryotic sulfurtransfer systems. Molybdenum cofactor (Moco) and thiamin are sulfur-containing cofactors whose biosynthesis includes a key sulfur transfer step that uses unique sulfur carrier proteins, MoaD and ThiS. Ubiquitin, MoaD, and ThiS are all structurally related proteins whose C-termini are activated through adenylation by homologous E1-like enzymes. s2T biosynthesis may share similar chemistry with Moco and thiamin synthesis. In Saccharomyces cerevisiae, Urm1 and Uba4 function as part of a ubl protein conjugation system, though they have sequence homology to bacterial sulfur-transfer enzymes and the ability to function in sulfur transfer.

## Interactions and regulation (reference wiring, genes placed by orthology)
* ELK40_16950 [iscS] activates sseA.
* ELK40_16950 [iscS] activates tusA.
* tusA activates tusD.
* tusD activates tusC and tusE.
* tusE activates mnmA by binding.
* ELK40_07220 [moaD] binds moeB.
* ELK40_07220 [moaD] activates moaE.
* ELK40_09335 [ynjE] is linked to ELK40_16950 [iscS] (relation type not given).
* ELK40_16950 [iscS] activates moeB.
* tusB activates tusC.
* ELK40_16950 [iscS] activates thiI.
* thiI binds ELK40_01835 [thiF].
* thiS activates ELK40_01835 [thiF].

## Genes
* ELK40_16950: IscS subfamily cysteine desulfurase [K04487; EC 2.8.1.7]
* sseA (ELK40_16900): 3-mercaptopyruvate sulfurtransferase [K01011; EC 2.8.1.1, 2.8.1.2]
* tusA (ELK40_21140): sulfurtransferase TusA [K04085; EC 2.8.1.-]
* tusB (ELK40_20770): sulfurtransferase complex subunit TusB [K07237]
* tusC (ELK40_20775): sulfurtransferase complex subunit TusC [K07236]
* tusD (ELK40_20780): sulfurtransferase complex subunit TusD [K07235; EC 2.8.1.-]
* tusE (ELK40_08270): sulfurtransferase TusE [K11179; EC 2.8.1.-]
* mnmA (ELK40_09140): tRNA 2-thiouridine(34) synthase MnmA [K00566; EC 2.8.1.13]
* moaE (ELK40_07225): molybdopterin synthase catalytic subunit MoaE [K03635; EC 2.8.1.12]
* moaA (ELK40_07205): GTP 3',8-cyclase MoaA [K03639; EC 4.1.99.22]
* ELK40_07220: molybdopterin synthase sulfur carrier subunit [K03636]
* ELK40_09335: sulfurtransferase [K21028; EC 2.8.1.11]
* moeB (ELK40_07485): molybdopterin-synthase adenylyltransferase MoeB [K21029; EC 2.7.7.80]
* moaC (ELK40_07215): cyclic pyranopterin monophosphate synthase MoaC [K03637; EC 4.6.1.17]
* ELK40_03985: molybdopterin adenylyltransferase [K03831; EC 2.7.7.75]
* moaB (ELK40_07210): molybdenum cofactor biosynthesis protein B [K03638; EC 2.7.7.75]
* thiI (ELK40_05480): tRNA 4-thiouridine(8) synthase ThiI [K03151; EC 2.8.1.4]
* thiS (ELK40_01830): sulfur carrier protein ThiS [K03154]
* ELK40_01835: HesA/MoeB/ThiF family protein [K03148; EC 2.7.7.73]
